output_orthofinder_from_IAI1 (PaulineGHG/aucomana): CMP-8-amino-3,8-dideoxy-D-manno-octulosonate biosynthesis
Organism: an organism or community that the file does not name
3 reactions and 4 genes.

1. D-arabinose 5-phosphate isomerase
   aldehydo-D-arabinose 5-phosphate <=> D-ribulose 5-phosphate  (cytosol)
   Genes: c3957

2. 3-deoxy-D-manno-octulosonate 8-phosphate synthase
   D-arabinofuranose 5-phosphate + phosphoenolpyruvate + H2O => 3-deoxy-D-manno-octulosonate 8-phosphate + phosphate  (cytosol)
   Genes: (c2263) or (c1674)

3. 3-deoxy-D-manno-octulosonate 8-phosphate phosphatase
   3-deoxy-D-manno-octulosonate 8-phosphate + H2O => 3-deoxy-α-D-manno-2-octulosonate + phosphate  (cytosol)
   Genes: c3958

Genes: c3957, c3958, c2263, c1674